Organism: Providencia alcalifaciens DSM 30120
Category: Metabolite Pathway / Metabolic
Propagated by homology from SMP0001765

Summary
Phospholipids are membrane components in E. coli. The major phospholipids of E. coli are phosphatidylethanolamine, phosphatidylglycerol, and cardiolipin. All phospholipids contain sn-glycerol-3-phosphate esterified with fatty acids at the sn-1 and sn-2 positions. The reaction starts from a glycerone phosphate (dihydroxyacetone phosphate) produced in glycolysis. The glycerone phosphate is transformed into an sn-glycerol 3-phosphate (glycerol 3 phosphate) by NADPH-driven glycerol-3-phosphate dehydrogenase. sn-Glycerol 3-phosphate is transformed to a 1-acyl-sn-glycerol 3-phosphate (lysophosphatidic acid). This can be achieved by an sn-glycerol-3-phosphate acyltransferase that interacts either with a long-chain acyl-CoA or with an acyl-[acp]. The 1-acyl-sn-glycerol 3-phosphate is transformed into a 1,2-diacyl-sn-glycerol 3-phosphate (phosphatidic acid) through a 1-acylglycerol-3-phosphate O-acyltransferase. This compound is then converted into a CPD-diacylglycerol through a CTP phosphatidate cytididyltransferase. CPD-diacylglycerol can be transformed either into an L-1-phosphatidylserine or an L-1-phosphatidylglycerol-phosphate through a phosphatidylserine synthase or a phosphatidylglycerophosphate synthase, respectively. The L-1-phosphatidylserine transforms into L-1-phosphatidylethanolamine through a phosphatidylserine decarboxylase. On the other hand, L-1-phosphatidylglycerol-phosphate gets transformed into an L-1-phosphatidyl-glycerol through a phosphatidylglycerophosphatase. These 2 products combine to produce a cardiolipin and an ethanolamine. The L-1 phosphatidyl-glycerol can also interact with cardiolipin synthase resulting in a glycerol and a cardiolipin.

Pathway: Phospholipid Biosynthesis CL(10:0/16:0/10:0/16:0) (SMP0560784)